Pathway: Chlorocyclohexane and chlorobenzene degradation - Pseudomonas protegens CHA0
KEGG pathway pprc00361
Organism: Pseudomonas protegens CHA0 (Prokaryotes > Bacteria > other Gammaproteobacteria > Pseudomonas)
Projected from a reference pathway through KEGG orthologs, so not all of it need apply to this organism.
Class: Metabolism > Xenobiotics biodegradation and metabolism

Reactions:
- 4-Chlorocatechol => 3-Chloro-cis,cis-muconate. 4-Chlorocatechol + Oxygen <=> 3-Chloro-cis,cis-muconate (R04258, EC 1.13.11.1). Catalysed by catechol 1,2-dioxygenase: catA (PFLCHA0_c39180).
- 3-Chloro-cis,cis-muconate => Protoanemonin. 3-Chloro-cis,cis-muconate <=> Protoanemonin + Hydrochloric acid + CO2 (R05390, EC 5.5.1.1). Catalysed by muconate cycloisomerase: catB (PFLCHA0_c39200).
- Tetrachlorocatechol => Tetrachloro-cis,cis-muconate. Tetrachlorocatechol + Oxygen <=> Tetrachloro-cis,cis-muconate (R09134, EC 1.13.11.1). Catalysed by catechol 1,2-dioxygenase: catA.
